A KEGG organism pathway
Organism: Alteromonas mediterranea DE1 (Prokaryotes > Bacteria > other Gammaproteobacteria > Alteromonas)
Genes are placed on KEGG's reference pathway by orthology. The organism may not use every step.

Genes
  amad1_13145: heat shock protein 90 [K04079]
  amad1_t20541: tRNA-Met [K14230]
  amad1_t20585: tRNA-Met [K14230]
  amad1_t20595: tRNA-Met [K14230]
  amad1_t20609: tRNA-Met [K14230]
  amad1_t20611: tRNA-Met [K14230]
  dnaK (amad1_07500): molecular chaperone DnaK [K04043]
  amad1_19335: chaperonin GroEL [K04077; EC 5.6.1.7]

This pathway is Integrated stress response (ISR) signaling pathway - Alteromonas mediterranea DE1.
KEGG pathway amaa04156
Class: Cellular Processes > Cell growth and death
